Methane metabolism in Streptococcus pyogenes A20
Subsystem of 1235829.3 (emmamglass/Bacterial_Pathogens_GENRE_Database), a genome-scale metabolic model of Streptococcus pyogenes A20. It holds 7 reactions and 6 genes.
The model file names no subsystems; reactions are grouped by the subsystem or pathway that their identifiers have in BiGG, VMH, KEGG or MetaCyc, so a group may be only a fragment of its pathway.
The model names genes by KEGG entries, such as spy:SPy_1145. These are probably homologs, not this organism's own genes.

reaction | equation | compartment | EC | gene rule | PMID
rxn15964_c: 5,10-methylenetetrahydromethanopterin:glycine hydroxymethyltransferase | H4MPT + L-Serine <-> 5,10-Methylenetetrahydromethanopterin + H2O + Glycine | cytosol | 2.1.2.-, 2.1.2.1 | spy:SPy_1145 | -
rxn38706_c: S-FORMYLGLUTATHIONE-HYDROLASE-RXN | S-Formylglutathione + H2O <-> Formate + GSH + H+ | cytosol | 3.1.2.12 | pgi:PG_0425 | -
rxn31335_c: Fructose-Bisphosphate Aldolase, Putative | Glycerone-phosphate + Glyceraldehyde3-phosphate <-> D-fructose-1,6-bisphosphate | cytosol | 4.1.2.13 | spy:SPy_1889 | -
rxn34257_c: Phosphofructokinase | ATP + D-fructose-6-phosphate <-> ADP + H+ + D-fructose-1,6-bisphosphate | cytosol | 2.7.1.11 | spy:SPy_1283 | -
rxn16235_c: (2S)-Lactyl-2-Diphospho-5'-Guanosine:7,8-Didemethyl-8-Hydroxy-5-Deazariboflavin Lactylphosphotransferase | 7,8-didemethyl-8-hydroxy-5-deazariboflavin + lactyl-(2)-diphospho-(5')-guanosine -> 10-[(2S,3S,4R)-5-{[(1S)-1-carboxylatoethyl phosphonato]oxy}-2,3,4-trihydroxypentyl]-8-hydroxy- 2,4-dioxo-2H,3H,4H,10H-pyrimido[4,5-b]quinolin-3-ide + H+ + GMP | cytosol | 2.7.8.28 | msj:MSSAC_0660 | -
rxn16236_c: L-glutamate:coenzyme F420-0 ligase (GDP-forming) | 10-[(2S,3S,4R)-5-{[(1S)-1-carboxylatoethyl phosphonato]oxy}-2,3,4-trihydroxypentyl]-8-hydroxy- 2,4-dioxo-2H,3H,4H,10H-pyrimido[4,5-b]quinolin-3-ide + L-Glutamate + GTP -> Coenzyme F420-1 + Phosphate + GDP + H+ | cytosol | 6.3.2.31 | spz:M5005_Spy0443 | -
rxn16237_c: L-glutamate:coenzyme F420-1 ligase (GDP-forming) | Coenzyme F420-1 + L-Glutamate + GTP -> Coenzyme F420 + Phosphate + GDP + H+ | cytosol | 6.3.2.34 | spz:M5005_Spy0443 | -

Genes: spz:M5005_Spy0443, spy:SPy_1145, pgi:PG_0425, spy:SPy_1889, spy:SPy_1283, msj:MSSAC_0660